One subsystem of Generated by homology with MetaCyc database (JunGeng/Microbiota-D3), a genome-scale metabolic model of Dorea formicigenerans ATCC 27755: 3 reactions and 3 genes.

reaction | equation | compartment | EC | gene rule | PMID
formate--tetrahydrofolate ligase;formate:tetrahydrofolate ligase;formyltetrahydrofolate synthetase;formate:tetrahydropteroylpolyglutamate ligase;formate-tetrahydrofolate ligase | ATP + formate + H4PteGlun ⇌ ADP + FORMYL-THF-GLU-N + phosphate | system | 6.3.4.3 | NQ560_RS13645 | -
methenyl tetrahydrofolate cyclohydrolase;methenyltetrahydrofolate cyclohydrolase;5,10-methenyltetrahydrofolate 5-hydrolase (decyclizing);5,10-methenyl-tetrahydropteroyl-[gamma-Glu] 5-hydrolase (decyclizing) | 5-10-METHENYL-THF-GLU-N + H2O ⇌ FORMYL-THF-GLU-N + H+ | system | 3.5.4.9 | NQ560_RS10105 or NQ560_RS10110 | -
NADP-dependent methylene tetrahydrofolate dehydrogenase;NADP+-dependent methylenetetrahydrofolate dehydrogenase;NADP-dependent methylenetetrahydrofolate dehydrogenase;5,10-methylenetetrahydrofolate:NADP+ oxidoreductase | (-)CH2H4folate + NADP+ ⇌ 5-10-METHENYL-THF-GLU-N + NADPH | system | 1.5.1.5 | NQ560_RS10105 | -

Genes: NQ560_RS13645, NQ560_RS10105, NQ560_RS10110

Subsystem: formate assimilation into 5,10-methylenetetrahydrofolate